480.345 (emmamglass/PATHGENN): Amino sugar and nucleotide sugar metabolism
Organism: Moraxella catarrhalis
10 reactions and 9 genes.
The model file names no subsystems; reactions are grouped by the subsystem or pathway that their identifiers have in BiGG, VMH, KEGG or MetaCyc, so a group may be only a fragment of its pathway.
Gene identifiers with a prefix, such as nmv:NITMOv2_0588, appear to be sequence matches in KEGG and can belong to other species.

1. CDP-4-dehydro-3,6-dideoxy-D-glucose:NAD+ 3-oxydoreductase (rxn02432_c), EC 1.17.1.1
   CDP-4-dehydro-3,6-dideoxy-D-glucose + H2O + NAD <-> CDP-4-dehydro-6-deoxy-D-glucose + NADH + H+  (cytosol)
   Genes: nmv:NITMOv2_0588 or vpd:VAPA_2c08090

2. CDP-4-dehydro-3,6-dideoxy-D-glucose:NADP+ 3-oxydoreductase (rxn02433_c), EC 1.17.1.1
   H2O + NADP + CDP-4-dehydro-3,6-dideoxy-D-glucose <-> NADPH + H+ + CDP-4-dehydro-6-deoxy-D-glucose  (cytosol)
   Genes: nmv:NITMOv2_0588 or vpd:VAPA_2c08090

3. UDP-N-acetylmuramate:NADP+ oxidoreductase (rxn02285_c), EC 1.1.1.158, 1.3.1.98
   UDP-MurNAc + NADP <-> UDP-N-acetylglucosamine enolpyruvate + NADPH + H+  (cytosol)
   Genes: mcat:MC25239_00704

4. UDP-N-acetylmuramate:NADP+ oxidoreductase (rxn02284_c), EC 1.1.1.158, 1.3.1.98
   UDP-MurNAc + NAD <-> NADH + H+ + UDP-N-acetylglucosamine enolpyruvate  (cytosol)
   Genes: mcat:MC25239_00704

5. N-Acetyl-D-glucosamine 6-phosphate 2-epimerase (rxn01506_c), EC 5.1.3.9
   N-Acetyl-D-glucosamine 6-phosphate <-> N-Acetylmannosamine 6-phosphate  (cytosol)
   Genes: glp:Glo7428_0727

6. Phosphoglucosamine Mutase (rxn32450_c), EC 5.4.2.10
   D-Glucosamine phosphate <-> D-Glucosamine1-phosphate  (cytosol)
   Genes: mcs:DR90_1237

7. Glucosamine-1-Phosphate N-Acetyltransferase (rxn30020_c), EC 2.3.1.157
   D-Glucosamine1-phosphate + Acetyl-CoA -> CoA + H+ + N-Acetyl-D-glucosamine1-phosphate  (cytosol)
   Genes: mcs:DR90_265

8. Udp-N-Acetylglucosamine Diphosphorylase (rxn30068_c), EC 2.7.7.23
   N-Acetyl-D-glucosamine1-phosphate + UTP <-> PPi + UDP-N-acetylglucosamine  (cytosol)
   Genes: mcs:DR90_265

9. Phosphoenolpyruvate:Udp-N-Acetyl-D-Glucosamine 1-Carboxyvinyl-Transferase (rxn00461_c), EC 2.5.1.7
   UDP-N-acetylglucosamine + Phosphoenolpyruvate -> UDP-N-acetylglucosamine enolpyruvate + Phosphate  (cytosol)
   Genes: mct:MCR_1748

10. chitobiose N-acetylglucosaminohydrolase (rxn15005_c), EC 3.2.1.52
   Chitobiose + H2O <-> 2 N-Acetyl-beta-D-glucosamine  (cytosol)
   Genes: rmr:Rmar_0925 or mcs:DR90_1639